Arginine and proline metabolism in Lysobacter antibioticus
Subsystem of KBase model GCF_001442535.1, a genome-scale metabolic model of Lysobacter antibioticus. It holds 28 reactions and 27 genes.
The model file names no subsystems; reactions are grouped by the subsystem or pathway that their identifiers have in BiGG, VMH, KEGG or MetaCyc, so a group may be only a fragment of its pathway.

reaction | equation | compartment | EC | gene rule | PMID
rxn02360_c0: trans-4-Hydroxy-L-proline 2-epimerase | trans-4-Hydroxy-L-proline <=> cis-4-Hydroxy-D-proline | cytosol | 5.1.1.8 | GLA29479_RS12995 | -
rxn02946_c0: cis-4-Hydroxy-D-proline:oxygen oxidoreductase (deaminating) | O2 + cis-4-Hydroxy-D-proline => H2O2 + H+ + 1-Pyrroline-4-hydroxy-2-carboxylate | cytosol | 1.4.3.3 | GLA29479_RS13000 | -
rxn01635_c0: 1-Pyrroline-4-hydroxy-2-carboxylate aminohydrolase (decyclizing) | NH3 + 2,5-Dioxopentanoate => H2O + H+ + 1-Pyrroline-4-hydroxy-2-carboxylate | cytosol | 3.5.4.22 | GLA29479_RS13015 | -
rxn09265_c0: Spermidine acetyltransferase (N8) | Acetyl-CoA + Spermidine => CoA + H+ + N8-Acetylspermidine | cytosol | 2.3.1.57 | GLA29479_RS04005 | -
rxn09188_c0: Proline dehydrogenase | FAD + L-Proline <=> FADH2 + 1-Pyrroline-5-carboxylate | cytosol | 1.5.99.8 | GLA29479_RS17750 | -
rxn00931_c0: L-Proline:NADP+ 5-oxidoreductase | NADP + L-Proline <=> NADPH + 2 H+ + 1-Pyrroline-5-carboxylate | cytosol | 1.5.1.2 | GLA29479_RS03200 | -
rxn00929_c0: L-Proline:NAD+ 5-oxidoreductase | NAD + L-Proline <=> NADH + 2 H+ + 1-Pyrroline-5-carboxylate | cytosol | 1.5.1.2 | GLA29479_RS03200 | -
rxn02071_c0: D-Proline:oxygen oxidoreductase (deaminating) | O2 + D-Proline => H2O2 + H+ + 1-Pyrroline-2-carboxylate | cytosol | 1.4.3.3 | GLA29479_RS13000 | -
rxn01637_c0: N2-Acetyl-L-ornithine:2-oxoglutarate aminotransferase | 2-Oxoglutarate + N-Acetylornithine <=> L-Glutamate + 2-Acetamido-5-oxopentanoate | cytosol | 2.6.1.11 | GLA29479_RS14245 and GLA29479_RS15150 | -
rxn00179_c0: ATP:L-glutamate 5-phosphotransferase | ATP + L-Glutamate <=> ADP + L-Glutamyl 5-phosphate | cytosol | 2.7.2.11 | GLA29479_RS21295 | -
rxn02373_c0: L-glutamate-5-semialdehyde:NADP+ 5-oxidoreductase (phosphorylating) | NADPH + H+ + L-Glutamyl 5-phosphate => NADP + Phosphate + L-Glutamate5-semialdehyde | cytosol | 1.2.1.41 | GLA29479_RS21290 | -
rxn02374_c0: L-glutamate 5-semialdehyde dehydratase (spontaneous) | L-Glutamate5-semialdehyde => H2O + H+ + 1-Pyrroline-5-carboxylate | cytosol | - | - | -
rxn00183_c0: L-Glutamate 5-semialdehyde:NAD+ oxidoreductase | H2O + NAD + L-Glutamate5-semialdehyde => NADH + L-Glutamate + 2 H+ | cytosol | 1.2.1.88, 1.5.1.12 | GLA29479_RS20840 and GLA29479_RS17750 | -
rxn00192_c0: Acetyl-CoA:L-glutamate N-acetyltransferase | Acetyl-CoA + L-Glutamate => CoA + H+ + N-Acetyl-L-glutamate | cytosol | 2.3.1.1 | GLA29479_RS21315 and GLA29479_RS08455 | -
rxn01917_c0: ATP:N-acetyl-L-glutamate 5-phosphotransferase | ATP + N-Acetyl-L-glutamate <=> ADP + n-acetylglutamyl-phosphate | cytosol | 2.7.2.8 | GLA29479_RS21320 | -
rxn02465_c0: N-acetyl-L-glutamate-5-semialdehyde:NADP+ 5-oxidoreductase (phosphrylating) | NADPH + H+ + n-acetylglutamyl-phosphate => NADP + Phosphate + 2-Acetamido-5-oxopentanoate | cytosol | 1.2.1.38 | GLA29479_RS21310 | -
rxn02275_c0: 4-Guanidinobutanamide amidohydrolase | H2O + 4-Guanidinobutanamide => NH3 + 4-Guanidinobutanoate | cytosol | 3.5.1.4 | GLA29479_RS11935 and GLA29479_RS12450 | -
rxn00405_c0: L-arginine carboxy-lyase (agmatine-forming) | L-Arginine + H+ => CO2 + Agmatine | cytosol | 4.1.1.19 | GLA29479_RS19695 | -
rxn01029_c0: Agmatine iminohydrolase | H2O + Agmatine => NH3 + N-Carbamoylputrescine | cytosol | 3.5.3.12 | GLA29479_RS13295 and GLA29479_RS12440 | -
rxn00394_c0: L-Arginine amidinohydrolase | H2O + L-Arginine => Ornithine + Urea | cytosol | 3.5.3.1 | GLA29479_RS09525 | -
rxn00469_c0: N2-Acetyl-L-ornithine amidohydrolase | H2O + N-Acetylornithine <=> Acetate + Ornithine | cytosol | 3.5.1.14, 3.5.1.16 | GLA29479_RS21325 | -
rxn00470_c0: L-ornithine carboxy-lyase (putrescine-forming) | Ornithine + H+ => CO2 + Putrescine | cytosol | 4.1.1.17 | - | -
rxn01019_c0: Carbamoyl-phosphate:L-ornithine carbamoyltransferase | Ornithine + Carbamoylphosphate => Phosphate + H+ + Citrulline | cytosol | 2.1.3.3 | - | -
rxn05012_c0: carbamoyl-phosphate:N2-acetyl-L-ornithine carbamoyltransferase | Carbamoylphosphate + N-Acetylornithine => Phosphate + H+ + N-Acetyl-L-citrulline | cytosol | 2.1.3.9 | GLA29479_RS21335 | -
rxn02359_c0: trans-4-Hydroxy-L-proline:(acceptor) oxidoreductase | FAD + trans-4-Hydroxy-L-proline <=> FADH2 + 3-Hydroxy-L-1-pyrroline-5-carboxylate | cytosol | 1.5.-.- | GLA29479_RS17750 | -
rxn01459_c0: 4-Aminobutyraldehyde:NAD+ oxidoreductase | H2O + NADP + 4-Aminobutanal => NADPH + 2 H+ + GABA | cytosol | 1.2.1.3 | GLA29479_RS01515 and GLA29479_RS14370 | -
rxn01851_c0: 4-aminobutanal:NAD+ 1-oxidoreductase | H2O + NAD + 4-Aminobutanal => NADH + 2 H+ + GABA | cytosol | 1.2.1.-, 1.2.1.19, 1.2.1.3 | GLA29479_RS01515 and GLA29479_RS14370 | -
rxn00002_c0: Urea-1-carboxylate amidohydrolase | H2O + 3 H+ + Allophanate => 2 CO2 + 2 NH3 | cytosol | 3.5.1.54 | GLA29479_RS06185 and GLA29479_RS06180 | -

Genes: GLA29479_RS12995, GLA29479_RS21295, GLA29479_RS21315, GLA29479_RS08455, GLA29479_RS13015, GLA29479_RS04005, GLA29479_RS17750, GLA29479_RS13000, GLA29479_RS14245, GLA29479_RS15150, GLA29479_RS11935, GLA29479_RS12450, GLA29479_RS19695, GLA29479_RS21320, GLA29479_RS09525, GLA29479_RS03200, GLA29479_RS21335, GLA29479_RS21325, GLA29479_RS01515, GLA29479_RS14370, GLA29479_RS21290, GLA29479_RS21310, GLA29479_RS20840, GLA29479_RS06185, GLA29479_RS06180, GLA29479_RS13295, GLA29479_RS12440